A KEGG organism pathway
Organism: Pseudomonas sediminis (Prokaryotes > Bacteria > other Gammaproteobacteria > Pseudomonas) (part 5 of 9)
Derived from the reference map by orthology, which does not show that the pathway is active here.

[Reaction sequence 67 (genes listed for only part of it)]
9) KDO2-lipid IVA <=> Lauroyl-KDO2-lipid IV(A). Dodecanoyl-[acyl-carrier protein] + KDO2-lipid IVA <=> Lauroyl-KDO2-lipid IV(A) + Acyl-carrier protein (R05146, EC 2.3.1.241). Catalysed by Kdo2-lipid IVA lauroyltransferase/acyltransferase: HNQ25_01290, HNQ25_18345.
10) Lauroyl-KDO2-lipid IV(A) <=> KDO2-lipid A. Reaction R05075. No gene is listed for this step.

[Reaction sequence 68 (genes listed for only part of it)]
1) Acetyl-CoA <=> Pyruvate. Reaction R01196 or R10866. No gene is listed for this step.
2) Pyruvate <=> Phosphoenolpyruvate. ATP + Pyruvate + H2O <=> AMP + Phosphoenolpyruvate + Orthophosphate (R00199, EC 2.7.9.2). Catalysed by pyruvate, water dikinase: ppsA (HNQ25_12445).
3) Phosphoenolpyruvate <=> Oxaloacetate. Orthophosphate + Oxaloacetate <=> H2O + Phosphoenolpyruvate + CO2 (R00345, EC 4.1.1.31). Catalysed by phosphoenolpyruvate carboxylase: ppc (HNQ25_07835).
* Alternative to steps 2-3: Pyruvate <=> Oxaloacetate. ATP + Pyruvate + HCO3- <=> ADP + Orthophosphate + Oxaloacetate (R00344, EC 6.4.1.1). Catalysed by pyruvate carboxylase subunit A: HNQ25_02200; pyruvate carboxylase subunit B: oadA (HNQ25_02205).
4) Oxaloacetate <=> (S)-Malate. Reaction R00342. No gene is listed for this step.
5) (S)-Malate <=> Fumarate. Reaction R01082 (HNQ25_08355, HNQ25_15830), as in step 9 of reaction sequence 4.
6) Fumarate <=> Succinate. Reaction R02164 (HNQ25_12220, HNQ25_12225, sdhC, sdhD), as in step 8 of reaction sequence 4.
7) Succinate <=> Succinyl-CoA. Reaction R00405 (sucD, sucC), as in step 7 of reaction sequence 4.
8) Succinyl-CoA <=> 2-Oxoglutarate. Reaction R01197. No gene is listed for this step.
9) 2-Oxoglutarate <=> Isocitrate. Reaction R00267 (icd, HNQ25_13480), as in step 3 of reaction sequence 4.
10) Isocitrate <=> cis-Aconitate. Reaction R01900 (acnA, acnB), as in step 2 of reaction sequence 4.
11) cis-Aconitate <=> Citrate. Reaction R01325 (acnA, acnB), as in step 2 of reaction sequence 4.
12) Citrate <=> (3S)-Citryl-CoA. Reaction R01322. No gene is listed for this step.
13) (3S)-Citryl-CoA <=> Oxaloacetate + Acetyl-CoA. Reaction R00354. No gene is listed for this step.

[Reaction sequence 69 (genes listed for only part of it)]
1) L-Aspartate <=> 4-Phospho-L-aspartate. Reaction R00480 (HNQ25_15985), as in step 1 of reaction sequence 8.
2) 4-Phospho-L-aspartate <=> L-Aspartate 4-semialdehyde. Reaction R02291 (asd), as in step 2 of reaction sequence 8.
3) L-Aspartate 4-semialdehyde <=> L-Homoserine. Reaction R01773 (HNQ25_07690), as in step 3 of reaction sequence 23. Alternatively: Reaction R01775 (HNQ25_07690), as in step 3 of reaction sequence 23.
4) L-Homoserine <=> O-Succinyl-L-homoserine. Succinyl-CoA + L-Homoserine <=> CoA + O-Succinyl-L-homoserine (R01777, EC 2.3.1.46). Catalysed by homoserine O-acetyltransferase/O-succinyltransferase: HNQ25_03885.
5) O-Succinyl-L-homoserine <=> L-Cystathionine. Reaction R03260. No gene is listed for this step.
6) From the product of step 3: L-Homoserine <=> O-Phospho-L-homoserine. Reaction R01771 (thrH, HNQ25_00800), as in step 4 of reaction sequence 23.
7) O-Phospho-L-homoserine <=> L-Cystathionine. Reaction R13363. No gene is listed for this step.
8) L-Cystathionine <=> L-Homocysteine. Reaction R01286. No gene is listed for this step.
9) L-Homocysteine <=> L-Methionine. 5-Methyltetrahydrofolate + L-Homocysteine <=> Tetrahydrofolate + L-Methionine (R00946, EC 2.1.1.13). Catalysed by 5-methyltetrahydrofolate--homocysteine methyltransferase: metH (HNQ25_13160). Alternatively: 5-Methyltetrahydropteroyltri-L-glutamate + L-Homocysteine <=> Tetrahydropteroyltri-L-glutamate + L-Methionine (R04405, EC 2.1.1.14). Catalysed by 5-methyltetrahydropteroyltriglutamate--homocysteine methyltransferase: metE (HNQ25_10195).

[Reaction sequence 70 (genes listed for only part of it)]
1) D-Glyceraldehyde 3-phosphate + Pyruvate <=> 1-Deoxy-D-xylulose 5-phosphate. Pyruvate + D-Glyceraldehyde 3-phosphate <=> 1-Deoxy-D-xylulose 5-phosphate + CO2 (R05636, EC 2.2.1.7). Catalysed by 1-deoxy-D-xylulose-5-phosphate synthase: dxs (HNQ25_05225).
2) 1-Deoxy-D-xylulose 5-phosphate <=> 2-C-Methyl-D-erythritol 4-phosphate. 2-C-Methyl-D-erythritol 4-phosphate + NADP+ <=> 1-Deoxy-D-xylulose 5-phosphate + NADPH + H+ (R05688, EC 1.1.1.267). Catalysed by 1-deoxy-D-xylulose-5-phosphate reductoisomerase: HNQ25_09440.
3) 2-C-Methyl-D-erythritol 4-phosphate <=> 4-(Cytidine 5'-diphospho)-2-C-methyl-D-erythritol. 2-C-Methyl-D-erythritol 4-phosphate + CTP <=> 4-(Cytidine 5'-diphospho)-2-C-methyl-D-erythritol + Diphosphate (R05633, EC 2.7.7.60). Catalysed by 2-C-methyl-D-erythritol 4-phosphate cytidylyltransferase: ispD (HNQ25_09520).
4) 4-(Cytidine 5'-diphospho)-2-C-methyl-D-erythritol <=> 2-Phospho-4-(cytidine 5'-diphospho)-2-C-methyl-D-erythritol. 4-(Cytidine 5'-diphospho)-2-C-methyl-D-erythritol + ATP <=> 2-Phospho-4-(cytidine 5'-diphospho)-2-C-methyl-D-erythritol + ADP (R05634, EC 2.7.1.148). Catalysed by 4-diphosphocytidyl-2-C-methyl-D-erythritol kinase: ispE (HNQ25_19140).
5) 2-Phospho-4-(cytidine 5'-diphospho)-2-C-methyl-D-erythritol <=> 2-C-Methyl-D-erythritol 2,4-cyclodiphosphate. 2-Phospho-4-(cytidine 5'-diphospho)-2-C-methyl-D-erythritol <=> 2-C-Methyl-D-erythritol 2,4-cyclodiphosphate + CMP (R05637, EC 4.6.1.12). Catalysed by 2-C-methyl-D-erythritol 2,4-cyclodiphosphate synthase: ispF (HNQ25_09545).
6) 2-C-Methyl-D-erythritol 2,4-cyclodiphosphate <=> 1-Hydroxy-2-methyl-2-butenyl 4-diphosphate. 2-C-Methyl-D-erythritol 2,4-cyclodiphosphate + 2 Reduced ferredoxin <=> 1-Hydroxy-2-methyl-2-butenyl 4-diphosphate + H2O + 2 Oxidized ferredoxin (R08689, EC 1.17.7.1). Catalysed by (E)-4-hydroxy-3-methylbut-2-enyl-diphosphate synthase: ispG (HNQ25_07455). Alternatively: 1-Hydroxy-2-methyl-2-butenyl 4-diphosphate + H2O + Oxidized flavodoxin <=> 2-C-Methyl-D-erythritol 2,4-cyclodiphosphate + Reduced flavodoxin (R10859, EC 1.17.7.3). Catalysed by (E)-4-hydroxy-3-methylbut-2-enyl-diphosphate synthase: ispG.
7) 1-Hydroxy-2-methyl-2-butenyl 4-diphosphate <=> Isopentenyl diphosphate. 1-Hydroxy-2-methyl-2-butenyl 4-diphosphate + 2 Reduced ferredoxin + 2 H+ <=> Isopentenyl diphosphate + 2 Oxidized ferredoxin + H2O (R05884, EC 1.17.7.4). Catalysed by 4-hydroxy-3-methylbut-2-en-1-yl diphosphate reductase: ispH (HNQ25_19465).
8) Isopentenyl diphosphate <=> Dimethylallyl diphosphate. Reaction R01123. No gene is listed for this step.

[Reaction sequence 71 (genes listed for only part of it)]
1) L-Lysine <=> 5-Aminopentanamide. Reaction R00449. No gene is listed for this step.
2) 5-Aminopentanamide <=> 5-Aminopentanoate. Reaction R02273. No gene is listed for this step.
3) 5-Aminopentanoate <=> 5-Oxopentanoate. 5-Aminopentanoate + 2-Oxoglutarate <=> 5-Oxopentanoate + L-Glutamate (R02274, EC 2.6.1.48). Catalysed by 5-aminovalerate/4-aminobutyrate aminotransferase: gabT (HNQ25_00175).
4) 5-Oxopentanoate <=> Glutarate. 5-Oxopentanoate + NAD+ + H2O <=> Glutarate + NADH + H+ (R02401, EC 1.2.1.20). Catalysed by succinate-semialdehyde dehydrogenase / glutarate-semialdehyde dehydrogenase: gabD (HNQ25_00180), gabD (HNQ25_04660).
5) Glutarate + 2-Oxoglutarate <=> (S)-2-Hydroxyglutarate + Succinate. Reaction R12216. No gene is listed for this step.
6) (S)-2-Hydroxyglutarate <=> 2-Oxoglutarate. Reaction R12217. No gene is listed for this step.
7) From the product of step 4: Glutarate <=> Glutaryl-CoA. Glutarate + Succinyl-CoA <=> Glutaryl-CoA + Succinate (R13035, EC 2.8.3.-). Catalysed by glutaryl-CoA transferase: HNQ25_02465.
8) Glutaryl-CoA <=> Crotonoyl-CoA. Glutaryl-CoA + Electron-transferring flavoprotein <=> Crotonoyl-CoA + Reduced electron-transferring flavoprotein + CO2 (R02488, EC 1.3.8.6). Catalysed by glutaryl-CoA dehydrogenase: HNQ25_02460.
9) Crotonoyl-CoA <=> (S)-3-Hydroxybutanoyl-CoA. Reaction R03026 (HNQ25_14100, fadB), as in step 26 of reaction sequence 2.
10) (S)-3-Hydroxybutanoyl-CoA <=> Acetoacetyl-CoA. Reaction R01975 (HNQ25_14100, fadB), as in step 27 of reaction sequence 2.
11) Acetoacetyl-CoA <=> Acetyl-CoA. Reaction R00238 (HNQ25_05530, HNQ25_06415, HNQ25_11880, HNQ25_14105, HNQ25_18785, HNQ25_20520, HNQ25_08500, fadA), as in step 28 of reaction sequence 2.

[Reaction sequence 72 (genes listed for only part of it)]
1) Sulfur-carrier protein <=> Adenylyl-[sulfur-carrier protein]. Reaction R07459. No gene is listed for this step.
2) Adenylyl-[sulfur-carrier protein] <=> Thiocarboxy-[sulfur-carrier protein]. [Enzyme]-S-sulfanylcysteine + Adenylyl-[sulfur-carrier protein] + Reduced acceptor <=> AMP + Thiocarboxy-[sulfur-carrier protein] + [Enzyme]-cysteine + Acceptor (R07461, EC 2.8.1.4). Catalysed by tRNA uracil 4-sulfurtransferase: thiI (HNQ25_03965).
3) New starting compound: Glycine <=> Iminoglycine. Glycine + Oxygen <=> Iminoglycine + Hydrogen peroxide (R07463, EC 1.4.3.19). Catalysed by glycine oxidase: thiO (HNQ25_19425).
4) 1-Deoxy-D-xylulose 5-phosphate + Iminoglycine + Thiocarboxy-[sulfur-carrier protein] <=> 2-[(2R,5Z)-2-Carboxy-4-methylthiazol-5(2H)-ylidene]ethyl phosphate. 1-Deoxy-D-xylulose 5-phosphate + Iminoglycine + Thiocarboxy-[sulfur-carrier protein] <=> 2-[(2R,5Z)-2-Carboxy-4-methylthiazol-5(2H)-ylidene]ethyl phosphate + Sulfur-carrier protein + 2 H2O (R10247, EC 2.8.1.10). Catalysed by thiazole synthase: HNQ25_03835.
5) 2-[(2R,5Z)-2-Carboxy-4-methylthiazol-5(2H)-ylidene]ethyl phosphate <=> 2-(2-Carboxy-4-methylthiazol-5-yl)ethyl phosphate. Reaction R09977. No gene is listed for this step.
6) New starting compound: Aminoimidazole ribotide <=> 4-Amino-2-methyl-5-(phosphooxymethyl)pyrimidine. Aminoimidazole ribotide + S-Adenosyl-L-methionine <=> 4-Amino-2-methyl-5-(phosphooxymethyl)pyrimidine + 5'-Deoxyadenosine + L-Methionine + Formate + CO (R03472, EC 4.1.99.17). Catalysed by phosphomethylpyrimidine synthase: thiC (HNQ25_21310).
7) 4-Amino-2-methyl-5-(phosphooxymethyl)pyrimidine <=> 4-Amino-5-hydroxymethyl-2-methylpyrimidine diphosphate. ATP + 4-Amino-2-methyl-5-(phosphooxymethyl)pyrimidine <=> ADP + 4-Amino-5-hydroxymethyl-2-methylpyrimidine diphosphate (R04509, EC 2.7.4.7). Catalysed by hydroxymethylpyrimidine/phosphomethylpyrimidine kinase: HNQ25_05755.
8) 4-Amino-5-hydroxymethyl-2-methylpyrimidine diphosphate + 2-(2-Carboxy-4-methylthiazol-5-yl)ethyl phosphate <=> Thiamin monophosphate. 4-Amino-5-hydroxymethyl-2-methylpyrimidine diphosphate + 2-(2-Carboxy-4-methylthiazol-5-yl)ethyl phosphate <=> Thiamin monophosphate + Diphosphate + CO2 (R10712, EC 2.5.1.3). Catalysed by thiamine-phosphate pyrophosphorylase: HNQ25_05750.
9) Thiamin monophosphate <=> Thiamin diphosphate. ATP + Thiamin monophosphate <=> ADP + Thiamin diphosphate (R00617, EC 2.7.4.16). Catalysed by thiamine-monophosphate kinase: thiL (HNQ25_05185).

[Reaction sequence 73]
1) L-Glutamine <=> Carbamoyl phosphate. 2 ATP + L-Glutamine + HCO3- + H2O <=> 2 ADP + Orthophosphate + L-Glutamate + Carbamoyl phosphate (R00575, EC 6.3.5.5). Catalysed by carbamoyl-phosphate synthase large subunit: carB (HNQ25_06600); carbamoyl-phosphate synthase small subunit: carA (HNQ25_06595).
2) Carbamoyl phosphate <=> N-Carbamoyl-L-aspartate. Carbamoyl phosphate + L-Aspartate <=> Orthophosphate + N-Carbamoyl-L-aspartate (R01397, EC 2.1.3.2). Catalysed by aspartate carbamoyltransferase catalytic subunit: HNQ25_22395.
3) N-Carbamoyl-L-aspartate <=> (S)-Dihydroorotate. (S)-Dihydroorotate + H2O <=> N-Carbamoyl-L-aspartate (R01993, EC 3.5.2.3). Catalysed by dihydroorotase: HNQ25_01960, pyrC (HNQ25_17495), HNQ25_22400.
4) (S)-Dihydroorotate <=> Orotate. (S)-Dihydroorotate + Quinone <=> Orotate + Hydroquinone (R01868, EC 1.3.5.2). Catalysed by dihydroorotate dehydrogenase: HNQ25_09620.
5) Orotate + 5-Phospho-alpha-D-ribose 1-diphosphate <=> Orotidine 5'-phosphate. Orotidine 5'-phosphate + Diphosphate <=> Orotate + 5-Phospho-alpha-D-ribose 1-diphosphate (R01870, EC 2.4.2.10). Catalysed by orotate phosphoribosyltransferase: pyrE (HNQ25_02715).
6) Orotidine 5'-phosphate <=> UMP. Orotidine 5'-phosphate <=> UMP + CO2 (R00965, EC 4.1.1.23). Catalysed by orotidine-5'-phosphate decarboxylase: pyrF (HNQ25_14575).

[Reaction sequence 74 (genes listed for only part of it)]
1) L-Leucine <=> 4-Methyl-2-oxopentanoate. L-Leucine + 2-Oxoglutarate <=> 4-Methyl-2-oxopentanoate + L-Glutamate (R01090, EC 2.6.1.42). Catalysed by branched-chain amino acid aminotransferase: HNQ25_21465.
2) 4-Methyl-2-oxopentanoate + Enzyme N6-(lipoyl)lysine => [Dihydrolipoyllysine-residue (2-methylpropanoyl)transferase] S-(3-methylbutanoyl)dihydrolipoyllysine. Reaction R07601 then R07602. No gene is listed for this step.
3) [Dihydrolipoyllysine-residue (2-methylpropanoyl)transferase] S-(3-methylbutanoyl)dihydrolipoyllysine <=> 3-Methylbutanoyl-CoA + Enzyme N6-(dihydrolipoyl)lysine. Reaction R04097. No gene is listed for this step.
4) Enzyme N6-(dihydrolipoyl)lysine <=> Enzyme N6-(lipoyl)lysine. Reaction R07618 (lpdA), as in step 6 of reaction sequence 4.
5) From the product of step 3: 3-Methylbutanoyl-CoA <=> 3-Methylcrotonyl-CoA. 3-Methylbutanoyl-CoA + FAD <=> 3-Methylcrotonyl-CoA + FADH2 (R04095, EC 1.3.8.4, 1.3.8.7). Catalysed by acyl-CoA dehydrogenase: HNQ25_09080, HNQ25_13710, HNQ25_14335, HNQ25_21360; isovaleryl-CoA dehydrogenase: HNQ25_11865.
6) 3-Methylcrotonyl-CoA <=> 3-Methylglutaconyl-CoA. ATP + 3-Methylcrotonyl-CoA + HCO3- <=> ADP + Orthophosphate + 3-Methylglutaconyl-CoA (R04138, EC 6.4.1.4). Catalysed by 3-methylcrotonyl-CoA carboxylase alpha subunit: HNQ25_11850; 3-methylcrotonyl-CoA carboxylase beta subunit: HNQ25_11860.
7) 3-Methylglutaconyl-CoA <=> (S)-3-Hydroxy-3-methylglutaryl-CoA. (S)-3-Hydroxy-3-methylglutaryl-CoA <=> 3-Methylglutaconyl-CoA + H2O (R02085, EC 4.2.1.18). Catalysed by methylglutaconyl-CoA hydratase: HNQ25_11855.
8) (S)-3-Hydroxy-3-methylglutaryl-CoA <=> Acetoacetate. (S)-3-Hydroxy-3-methylglutaryl-CoA <=> Acetyl-CoA + Acetoacetate (R01360, EC 4.1.3.4). Catalysed by hydroxymethylglutaryl-CoA lyase: HNQ25_09105, HNQ25_11845, HNQ25_13500.

[Reaction sequence 75 (genes listed for only part of it)]
1) L-Glutamate <=> N-Acetyl-L-glutamate. Acetyl-CoA + L-Glutamate <=> CoA + N-Acetyl-L-glutamate (R00259, EC 2.3.1.1). Catalysed by glutamate N-acetyltransferase / amino-acid N-acetyltransferase: argJ (HNQ25_19590); amino-acid N-acetyltransferase: argA (HNQ25_22600).
2) N-Acetyl-L-glutamate <=> N-Acetyl-L-glutamate 5-phosphate. ATP + N-Acetyl-L-glutamate <=> ADP + N-Acetyl-L-glutamate 5-phosphate (R02649, EC 2.7.2.8). Catalysed by acetylglutamate kinase: argB (HNQ25_02730).
3) N-Acetyl-L-glutamate 5-phosphate <=> N-Acetyl-L-glutamate 5-semialdehyde. N-Acetyl-L-glutamate 5-semialdehyde + Orthophosphate + NADP+ <=> N-Acetyl-L-glutamate 5-phosphate + NADPH + H+ (R03443, EC 1.2.1.38). Catalysed by N-acetyl-gamma-glutamyl-phosphate reductase: HNQ25_04745.
4) N-Acetyl-L-glutamate 5-semialdehyde <=> N-Acetylornithine. Reaction R02283. No gene is listed for this step.
5) N-Acetylornithine + Carbamoyl phosphate <=> N-Acetyl-L-citrulline. Reaction R07245. No gene is listed for this step.
6) N-Acetyl-L-citrulline <=> L-Citrulline. N-Acetyl-L-citrulline + H2O <=> Acetate + L-Citrulline (R09107, EC 3.5.1.16). Catalysed by acetylornithine deacetylase: argE (HNQ25_02970), argE (HNQ25_22605).
7) L-Citrulline + L-Aspartate <=> N-(L-Arginino)succinate. Reaction R01954 (HNQ25_17485), as in step 2 of reaction sequence 56.
8) N-(L-Arginino)succinate <=> L-Arginine + Fumarate. Reaction R01086 (HNQ25_18710, argH), as in step 3 of reaction sequence 56.

[Reaction sequence 76 (genes listed for only part of it)]
1) L-Glutamate <=> N-Acetyl-L-glutamate. Reaction R00259 (argJ, argA), as in step 1 of reaction sequence 75.
2) N-Acetyl-L-glutamate <=> N-Acetyl-L-glutamate 5-phosphate. Reaction R02649 (argB), as in step 2 of reaction sequence 75.
3) N-Acetyl-L-glutamate 5-phosphate <=> N-Acetyl-L-glutamate 5-semialdehyde. Reaction R03443 (HNQ25_04745), as in step 3 of reaction sequence 75.
4) N-Acetyl-L-glutamate 5-semialdehyde <=> N-Acetylornithine. Reaction R02283. No gene is listed for this step.
5) N-Acetylornithine <=> L-Ornithine. N-Acetylornithine + H2O <=> Acetate + L-Ornithine (R00669, EC 3.5.1.16). Catalysed by acetylornithine deacetylase: argE. Alternatively: N-Acetylornithine + L-Glutamate <=> L-Ornithine + N-Acetyl-L-glutamate (R02282, EC 2.3.1.35). Catalysed by glutamate N-acetyltransferase / amino-acid N-acetyltransferase: argJ.

[Reaction sequence 77 (genes listed for only part of it)]
1) Glycine <=> L-Serine. Reaction R00945 (HNQ25_03995, HNQ25_17810, HNQ25_20430), as in step 4 of reaction sequence 20.
2) L-Serine <=> Hydroxypyruvate. Reaction R00588. No gene is listed for this step.
3) Hydroxypyruvate <=> D-Glycerate. D-Glycerate + NAD+ <=> Hydroxypyruvate + NADH + H+ (R01388, EC 1.1.1.29, 1.1.1.81). Catalysed by glycerate dehydrogenase: HNQ25_06405; glyoxylate/hydroxypyruvate reductase: HNQ25_02940.
4) D-Glycerate <=> 2-Phospho-D-glycerate. D-Glycerate + ATP <=> 2-Phospho-D-glycerate + ADP (R08572, EC 2.7.1.165). Catalysed by glycerate 2-kinase: HNQ25_17255; glycerate 2-kinase: HNQ25_10770.
5) 2-Phospho-D-glycerate <=> Phosphoenolpyruvate. Reaction R00658 (eno), as in step 2 of reaction sequence 14.
6) Phosphoenolpyruvate <=> Oxaloacetate. Reaction R00345 (ppc), as in step 3 of reaction sequence 68.
7) Oxaloacetate <=> (S)-Malate. Reaction R00342. No gene is listed for this step.
8) (S)-Malate <=> L-Malyl-CoA. Reaction R01256. No gene is listed for this step.
9) L-Malyl-CoA <=> Glyoxylate. Reaction R00473. No gene is listed for this step.
10) Glyoxylate <=> Glycine. Reaction R00588. No gene is listed for this step.

[Reaction sequence 78 (genes listed for only part of it)]
1) Acetyl-CoA + Oxaloacetate <=> Citrate. Reaction R00351 (gltA, prpC), as in step 1 of reaction sequence 4.
2) Citrate <=> cis-Aconitate. Reaction R01325 (acnA, acnB), as in step 2 of reaction sequence 4.
3) cis-Aconitate <=> Isocitrate. Reaction R01900 (acnA, acnB), as in step 2 of reaction sequence 4.
4) Isocitrate <=> Glyoxylate. Isocitrate <=> Succinate + Glyoxylate (R00479, EC 4.1.3.1). Catalysed by isocitrate/methylisocitrate lyase: HNQ25_13555.
5) Acetyl-CoA + Glyoxylate <=> (S)-Malate. (S)-Malate + CoA <=> Acetyl-CoA + H2O + Glyoxylate (R00472, EC 2.3.3.9). Catalysed by malate synthase: HNQ25_00580, HNQ25_04180.
6) (S)-Malate <=> Oxaloacetate. Reaction R00342. No gene is listed for this step.

[Reaction sequence 79 (genes listed for only part of it)]
1) D-Glucose 1-phosphate <=> ADP-glucose. Reaction R00948. No gene is listed for this step.
2) ADP-glucose <=> Amylose. ADP-glucose + Amylose <=> ADP + Amylose (R02421, EC 2.4.1.21). Catalysed by starch synthase: glgA (HNQ25_12865).
3) Amylose <=> Starch (R02110, EC 2.4.1.18). Catalysed by 1,4-alpha-glucan branching enzyme: glgB (HNQ25_12785).
4) Starch <=> Maltodextrin. Starch + n H2O <=> (n+1) Maltodextrin (R11261, EC 3.2.1.68). Catalysed by isoamylase: glgX (HNQ25_12840).
5) Maltodextrin <=> 1-alpha-D-[(1->4)-alpha-D-Glucosyl](n-1)-alpha-D-glucopyranoside (R01824, EC 5.4.99.15). Catalysed by (1->4)-alpha-D-glucan 1-alpha-D-glucosylmutase: HNQ25_12850.
6) 1-alpha-D-[(1->4)-alpha-D-Glucosyl](n-1)-alpha-D-glucopyranoside <=> alpha,alpha-Trehalose. 1-alpha-D-[(1->4)-alpha-D-Glucosyl](n-1)-alpha-D-glucopyranoside + H2O <=> alpha,alpha-Trehalose + Maltodextrin (R11256, EC 3.2.1.141). Catalysed by maltooligosyltrehalose trehalohydrolase: treZ (HNQ25_12860).

[Reaction sequence 80 (genes listed for only part of it)]
1) Sedoheptulose 7-phosphate <=> D-glycero-beta-D-manno-Heptose 7-phosphate (R05645, EC 5.3.1.28). Catalysed by D-sedoheptulose 7-phosphate isomerase: lpcA (HNQ25_18375), HNQ25_19710.
2) D-glycero-beta-D-manno-Heptose 7-phosphate <=> D-glycero-beta-D-manno-Heptose 1,7-bisphosphate. ATP + D-glycero-beta-D-manno-Heptose 7-phosphate <=> ADP + D-glycero-beta-D-manno-Heptose 1,7-bisphosphate (R05646, EC 2.7.1.167). Catalysed by D-beta-D-heptose 7-phosphate kinase / D-beta-D-heptose 1-phosphate adenosyltransferase: hldE (HNQ25_21370).
3) D-glycero-beta-D-manno-Heptose 1,7-bisphosphate <=> D-glycero-beta-D-manno-Heptose 1-phosphate. D-glycero-beta-D-manno-Heptose 1,7-bisphosphate + H2O <=> D-glycero-beta-D-manno-Heptose 1-phosphate + Orthophosphate (R05647, EC 3.1.3.82). Catalysed by D-glycero-D-manno-heptose 1,7-bisphosphate phosphatase: gmhB (HNQ25_01315).
4) D-glycero-beta-D-manno-Heptose 1-phosphate <=> ADP-D-glycero-beta-D-manno-heptose. ATP + D-glycero-beta-D-manno-Heptose 1-phosphate <=> Diphosphate + ADP-D-glycero-beta-D-manno-heptose (R05644, EC 2.7.7.70). Catalysed by D-beta-D-heptose 7-phosphate kinase / D-beta-D-heptose 1-phosphate adenosyltransferase: hldE.
5) ADP-D-glycero-beta-D-manno-heptose <=> ADP-L-glycero-beta-D-manno-heptose. Reaction R05176. No gene is listed for this step.

[Reaction sequence 81 (genes listed for only part of it)]
1) L-Valine <=> 3-Methyl-2-oxobutanoic acid. Reaction R01214 (HNQ25_21465), as in step 5 of reaction sequence 5.
2) 3-Methyl-2-oxobutanoic acid <=> 2-Dehydropantoate. 5,10-Methylenetetrahydrofolate + 3-Methyl-2-oxobutanoic acid + H2O <=> Tetrahydrofolate + 2-Dehydropantoate (R01226, EC 2.1.2.11). Catalysed by 3-methyl-2-oxobutanoate hydroxymethyltransferase: panB (HNQ25_06745).
3) 2-Dehydropantoate <=> (R)-Pantoate. (R)-Pantoate + NADP+ <=> 2-Dehydropantoate + NADPH + H+ (R02472, EC 1.1.1.169). Catalysed by 2-dehydropantoate 2-reductase: HNQ25_03095, HNQ25_12355, HNQ25_19560.
4) New starting compound: L-Aspartate <=> beta-Alanine. Reaction R00489. No gene is listed for this step.
5) (R)-Pantoate + beta-Alanine <=> Pantothenate. ATP + (R)-Pantoate + beta-Alanine <=> AMP + Diphosphate + Pantothenate (R02473, EC 6.3.2.1). Catalysed by pantoate--beta-alanine ligase: HNQ25_06740.

[Reaction sequence 82 (genes listed for only part of it)]
1) Xanthine <=> Urate. Reaction R02103 (xdhA, xdhB), as in step 7 of reaction sequence 25.
2) Urate <=> 5-Hydroxyisourate. Reaction R02106 or R09514. No gene is listed for this step.
3) 5-Hydroxyisourate <=> 5-Hydroxy-2-oxo-4-ureido-2,5-dihydro-1H-imidazole-5-carboxylate. 5-Hydroxyisourate + H2O <=> 5-Hydroxy-2-oxo-4-ureido-2,5-dihydro-1H-imidazole-5-carboxylate (R06601, EC 3.5.2.17). Catalysed by 5-hydroxyisourate hydrolase: uraH (HNQ25_10850).
4) 5-Hydroxy-2-oxo-4-ureido-2,5-dihydro-1H-imidazole-5-carboxylate <=> (S)-Allantoin. 5-Hydroxy-2-oxo-4-ureido-2,5-dihydro-1H-imidazole-5-carboxylate <=> (S)-Allantoin + CO2 (R06604, EC 4.1.1.97). Catalysed by 2-oxo-4-hydroxy-4-carboxy-5-ureidoimidazoline decarboxylase: uraD (HNQ25_10840).
5) (S)-Allantoin <=> Allantoate. (S)-Allantoin + H2O <=> Allantoate (R02425, EC 3.5.2.5). Catalysed by allantoinase: puuE (HNQ25_10845).
6) Allantoate <=> Urea. Reaction R02422. No gene is listed for this step.

[Reaction sequence 83 (genes listed for only part of it)]
1) D-Glucose 1-phosphate <=> CDP-glucose. CTP + D-Glucose 1-phosphate <=> Diphosphate + CDP-glucose (R00956, EC 2.7.7.33). Catalysed by glucose-1-phosphate cytidylyltransferase: rfbF (HNQ25_10415).
2) CDP-glucose <=> CDP-4-dehydro-6-deoxy-D-glucose. CDP-glucose <=> CDP-4-dehydro-6-deoxy-D-glucose + H2O (R02426, EC 4.2.1.45). Catalysed by CDP-glucose 4,6-dehydratase: rfbG (HNQ25_10420).
3) CDP-4-dehydro-6-deoxy-D-glucose <=> CDP-4-dehydro-3,6-dideoxy-D-glucose. CDP-4-dehydro-3,6-dideoxy-D-glucose + NAD+ + H2O <=> CDP-4-dehydro-6-deoxy-D-glucose + NADH + H+ (R03391, EC 1.17.1.1). Catalysed by CDP-4-dehydro-6-deoxyglucose reductase, E3: HNQ25_22820. Alternatively: CDP-4-dehydro-3,6-dideoxy-D-glucose + NADP+ + H2O <=> CDP-4-dehydro-6-deoxy-D-glucose + NADPH + H+ (R03392, EC 1.17.1.1). Catalysed by CDP-4-dehydro-6-deoxyglucose reductase, E3: HNQ25_22820.
4) CDP-4-dehydro-3,6-dideoxy-D-glucose <=> CDP-abequose. Reaction R08711. No gene is listed for this step.

[Reaction sequence 84]
1) Dimethylallyl diphosphate + Isopentenyl diphosphate <=> Geranyl diphosphate. Dimethylallyl diphosphate + Isopentenyl diphosphate <=> Diphosphate + Geranyl diphosphate (R01658, EC 2.5.1.1). Catalysed by geranylgeranyl diphosphate synthase, type II: ispA (HNQ25_05240).
2) Geranyl diphosphate + Isopentenyl diphosphate <=> trans,trans-Farnesyl diphosphate. Geranyl diphosphate + Isopentenyl diphosphate <=> Diphosphate + trans,trans-Farnesyl diphosphate (R02003, EC 2.5.1.10). Catalysed by geranylgeranyl diphosphate synthase, type II: ispA.
3) trans,trans-Farnesyl diphosphate + Isopentenyl diphosphate <=> Geranylgeranyl diphosphate. trans,trans-Farnesyl diphosphate + Isopentenyl diphosphate <=> Diphosphate + Geranylgeranyl diphosphate (R02061, EC 2.5.1.29). Catalysed by geranylgeranyl diphosphate synthase, type II: ispA.

[Reaction sequence 85 (genes listed for only part of it)]
1) Tetrahydrofolate <=> 5,10-Methylenetetrahydrofolate. Reaction R00945 (HNQ25_03995, HNQ25_17810, HNQ25_20430), as in step 4 of reaction sequence 20.
2) 5,10-Methylenetetrahydrofolate <=> 5,10-Methenyltetrahydrofolate. 5,10-Methylenetetrahydrofolate + NADP+ <=> 5,10-Methenyltetrahydrofolate + NADPH (R01220, EC 1.5.1.5). Catalysed by methylenetetrahydrofolate dehydrogenase (NADP+) / methenyltetrahydrofolate cyclohydrolase: folD (HNQ25_11930).
3) 5,10-Methenyltetrahydrofolate <=> 10-Formyltetrahydrofolate. 5,10-Methenyltetrahydrofolate + H2O <=> 10-Formyltetrahydrofolate + H+ (R01655, EC 3.5.4.9). Catalysed by methylenetetrahydrofolate dehydrogenase (NADP+) / methenyltetrahydrofolate cyclohydrolase: folD.
4) 10-Formyltetrahydrofolate <=> Tetrahydrofolate. Reaction R00943. No gene is listed for this step.

[Reaction sequence 86 (genes listed for only part of it)]
1) Pyruvate <=> (R)-2-Methylmalate. Reaction R07399. No gene is listed for this step.
2) (R)-2-Methylmalate <=> 2-Methylmaleate. (R)-2-Methylmalate <=> 2-Methylmaleate + H2O (R03896, EC 4.2.1.35). Catalysed by 3-isopropylmalate/(R)-2-methylmalate dehydratase large subunit: leuC; 3-isopropylmalate/(R)-2-methylmalate dehydratase small subunit: leuD.
3) 2-Methylmaleate <=> D-erythro-3-Methylmalate. 2-Methylmaleate + H2O <=> D-erythro-3-Methylmalate (R03898, EC 4.2.1.35). Catalysed by 3-isopropylmalate/(R)-2-methylmalate dehydratase large subunit: leuC; 3-isopropylmalate/(R)-2-methylmalate dehydratase small subunit: leuD.
4) D-erythro-3-Methylmalate <=> 2-Oxobutanoate. 2-Oxobutanoate + CO2 + NADH + H+ <=> D-erythro-3-Methylmalate + NAD+ (R00994, EC 1.1.1.85). Catalysed by 3-isopropylmalate dehydrogenase: leuB.

[Reaction sequence 87 (genes listed for only part of it)]
1) 5-(2-Hydroxyethyl)-4-methylthiazole <=> 4-Methyl-5-(2-phosphooxyethyl)thiazole. Reaction R04448. No gene is listed for this step.
2) New starting compound: 4-Amino-5-hydroxymethyl-2-methylpyrimidine <=> 4-Amino-2-methyl-5-(phosphooxymethyl)pyrimidine. ATP + 4-Amino-5-hydroxymethyl-2-methylpyrimidine <=> ADP + 4-Amino-2-methyl-5-(phosphooxymethyl)pyrimidine (R03471, EC 2.7.1.49). Catalysed by hydroxymethylpyrimidine/phosphomethylpyrimidine kinase: HNQ25_05755.
3) 4-Amino-2-methyl-5-(phosphooxymethyl)pyrimidine <=> 4-Amino-5-hydroxymethyl-2-methylpyrimidine diphosphate. Reaction R04509 (HNQ25_05755), as in step 7 of reaction sequence 72.
4) 4-Amino-5-hydroxymethyl-2-methylpyrimidine diphosphate + 4-Methyl-5-(2-phosphooxyethyl)thiazole <=> Thiamin monophosphate. 4-Amino-5-hydroxymethyl-2-methylpyrimidine diphosphate + 4-Methyl-5-(2-phosphooxyethyl)thiazole <=> Diphosphate + Thiamin monophosphate (R03223, EC 2.5.1.3). Catalysed by thiamine-phosphate pyrophosphorylase: HNQ25_05750.

[Reaction sequence 88 (genes listed for only part of it)]
1) L-Methionine <=> S-Adenosyl-L-methionine. Orthophosphate + Diphosphate + S-Adenosyl-L-methionine <=> ATP + L-Methionine + H2O (R00177, EC 2.5.1.6). Catalysed by S-adenosylmethionine synthetase: HNQ25_22245.
2) S-Adenosyl-L-methionine <=> S-Adenosyl-L-homocysteine. Reaction R04858. No gene is listed for this step.
3) S-Adenosyl-L-homocysteine <=> L-Homocysteine. S-Adenosyl-L-homocysteine + H2O <=> Adenosine + L-Homocysteine (R00192, EC 3.13.2.1). Catalysed by adenosylhomocysteinase: HNQ25_22280.
4) L-Serine + L-Homocysteine <=> L-Cystathionine. Reaction R01290. No gene is listed for this step.

[Reaction sequence 89 (genes listed for only part of it)]
1) L-Arginine <=> Agmatine. L-Arginine <=> Agmatine + CO2 (R00566, EC 4.1.1.19). Catalysed by arginine decarboxylase: HNQ25_12045; arginine decarboxylase: speA (HNQ25_20640).
2) Agmatine <=> Putrescine. Agmatine + H2O <=> Putrescine + Urea (R01157, EC 3.5.3.11). Catalysed by agmatinase: speB (HNQ25_04340).
3) New starting compound: S-Adenosyl-L-methionine <=> S-Adenosylmethioninamine. Reaction R00178. No gene is listed for this step.

Name of this pathway: Metabolic pathways - Pseudomonas sediminis
KEGG pathway psej01100
